# C5-Branched dibasic acid metabolism - Neisseria meningitidis alpha710 (serogroup B)
KEGG pathway nmp00660
Organism: Neisseria meningitidis alpha710 (serogroup B) (Prokaryotes > Bacteria > Betaproteobacteria > Neisseria)
The steps and any description are KEGG's general ones. This genome's genes are matched to them by orthology.
Class: Metabolism > Carbohydrate metabolism

[Isoleucine biosynthesis, pyruvate => 2-oxobutanoate (module M00535, partly present)]
(1) Pyruvate => (R)-2-Methylmalate. Reaction R07399. No gene is listed for this step.
(2) (R)-2-Methylmalate <=> 2-Methylmaleate. (R)-2-Methylmalate <=> 2-Methylmaleate + H2O (R03896, EC 4.2.1.35). Catalysed by 3-isopropylmalate/(R)-2-methylmalate dehydratase large subunit: NMBB_1366; 3-isopropylmalate/(R)-2-methylmalate dehydratase small subunit: NMBB_1367.
(3) 2-Methylmaleate <=> D-erythro-3-Methylmalate. 2-Methylmaleate + H2O <=> D-erythro-3-Methylmalate (R03898, EC 4.2.1.35). Catalysed by 3-isopropylmalate/(R)-2-methylmalate dehydratase large subunit: NMBB_1366; 3-isopropylmalate/(R)-2-methylmalate dehydratase small subunit: NMBB_1367.
(4) D-erythro-3-Methylmalate <=> 2-Oxobutanoate. 2-Oxobutanoate + CO2 + NADH + H+ <=> D-erythro-3-Methylmalate + NAD+ (R00994, EC 1.1.1.85). Catalysed by 3-isopropylmalate dehydrogenase: NMBB_1373.

[Further reactions]
Pyruvate => (S)-2-Acetolactate. (S)-2-Acetolactate + CO2 <=> 2 Pyruvate (R00226, EC 2.2.1.6). Catalysed by acetolactate synthase I/II/III large subunit: NMBB_1806; acetolactate synthase I/III small subunit: NMBB_1805.
Itaconate <=> Itaconyl-CoA. ATP + Itaconate + CoA <=> ADP + Orthophosphate + Itaconyl-CoA (R02404, EC 6.2.1.5). Catalysed by succinyl-CoA synthetase alpha subunit: NMBB_1670; succinyl-CoA synthetase beta subunit: NMBB_1671.
